A KEGG organism pathway
Organism: Canis lupus familiaris (dog) (Eukaryotes > Animals > Mammals > Carnivora) (part 9 of 14)
Projected from a reference pathway through KEGG orthologs, so not all of it need apply to this organism.

[Further reactions]
* dADP <=> dAMP. ATP + dAMP <=> ADP + dADP (R01547, EC 2.7.4.3). Catalysed by adenylate kinase: 102156938, AK2, AK7, AK8, AK1, AK4, AK5, 611724; adenylate kinase: AK6; adenylate/nucleoside-diphosphate kinase: AK9.
* dAMP <=> Deoxyadenosine. dAMP + H2O <=> Deoxyadenosine + Orthophosphate (R02088, EC 3.1.3.5, 3.1.3.89). Catalysed by 5'-nucleotidase: NT5C1B, 106559724, NT5C2, NT5C1A, NT5C, NT5M; 5'-deoxynucleotidase: HDDC2; 5'-nucleotidase: NT5E.
* Deoxyadenosine <=> Deoxyinosine. Deoxyadenosine + H2O <=> Deoxyinosine + Ammonia (R02556, EC 3.5.4.4). Catalysed by adenosine deaminase: ADA; adenosine deaminase CECR1: ADA2.
* Deoxyadenosine <=> Adenine. Deoxyadenosine + Orthophosphate <=> Adenine + 2-Deoxy-D-ribose 1-phosphate (R02557, EC 2.4.2.1). Catalysed by purine-nucleoside phosphorylase: PNP.
* dAMP <=> Deoxyadenosine. ATP + Deoxyadenosine <=> ADP + dAMP (R02089, EC 2.7.1.76). Catalysed by deoxycitidine/deoxyadenosine/deoxyguanosine kinase: DCK.
* Sulfite <=> Sulfate. Sulfite + Oxygen + H2O <=> Sulfate + Hydrogen peroxide (R00533, EC 1.8.3.1). Catalysed by sulfite oxidase: SUOX (481103).
* Hydrogen sulfide <=> S-Sulfanylglutathione. Hydrogen sulfide + Glutathione + Quinone <=> S-Sulfanylglutathione + Hydroquinone (R11929, EC 1.8.5.8). Catalysed by eukaryotic sulfide quinone oxidoreductase: SQOR (478289).
* S-Sulfanylglutathione <=> Sulfite. S-Sulfanylglutathione + Oxygen + H2O <=> Glutathione + Sulfite (R08678, EC 1.13.11.18). Catalysed by sulfur dioxygenase: ETHE1 (612416).
* Cob(I)yrinate a,c diamide <=> Adenosyl cobyrinate a,c diamide. Cob(I)yrinate a,c diamide + ATP <=> Adenosyl cobyrinate a,c diamide + Triphosphate (R05220, EC 2.5.1.17). Catalysed by cob(I)alamin adenosyltransferase: MMAB.
* 1-(5'-Phosphoribosyl)-5-amino-4-imidazolecarboxamide <=> 5-Amino-4-imidazolecarboxyamide. 1-(5'-Phosphoribosyl)-5-amino-4-imidazolecarboxamide + Diphosphate <=> 5-Amino-4-imidazolecarboxyamide + 5-Phospho-alpha-D-ribose 1-diphosphate (R04378, EC 2.4.2.7). Catalysed by adenine phosphoribosyltransferase: APRT.
* Hypoxanthine <=> Deoxyinosine. Deoxyinosine + Orthophosphate <=> Hypoxanthine + 2-Deoxy-D-ribose 1-phosphate (R02748, EC 2.4.2.1). Catalysed by purine-nucleoside phosphorylase: PNP.
* IMP <=> Hypoxanthine. IMP + Diphosphate <=> Hypoxanthine + 5-Phospho-alpha-D-ribose 1-diphosphate (R01132, EC 2.4.2.8). Catalysed by hypoxanthine phosphoribosyltransferase: HPRT1.
* IMP <=> GMP. IMP + Ammonia + NADP+ <=> GMP + NADPH + H+ (R01134, EC 1.7.1.7). Catalysed by GMP reductase: GMPR2 (480266), GMPR (488231).
* Dimethylallyl diphosphate <=> tRNA containing 6-isopentenyladenosine. Dimethylallyl diphosphate + tRNA adenine <=> Diphosphate + tRNA containing 6-isopentenyladenosine (R01122, EC 2.5.1.75). Catalysed by tRNA dimethylallyltransferase: TRIT1 (475320).
* 3-Methyl-2-oxobutanoic acid <=> [Dihydrolipoyllysine-residue (2-methylpropanoyl)transferase] S-(2-methylpropanoyl)dihydrolipoyllysine. 3-Methyl-2-oxobutanoic acid + Enzyme N6-(lipoyl)lysine <=> [Dihydrolipoyllysine-residue (2-methylpropanoyl)transferase] S-(2-methylpropanoyl)dihydrolipoyllysine + CO2 (R01701, EC 1.2.4.4). Catalysed by 2-oxoisovalerate dehydrogenase E1 component subunit alpha: BCKDHA; 2-oxoisovalerate dehydrogenase E1 component subunit beta: BCKDHB.
* 2-Oxobutanoate <=> 2-(alpha-Hydroxypropyl)thiamine diphosphate. 2-Oxobutanoate + Thiamin diphosphate <=> 2-(alpha-Hydroxypropyl)thiamine diphosphate + CO2 (R10996, EC 1.2.4.4). Catalysed by 2-oxoisovalerate dehydrogenase E1 component subunit alpha: BCKDHA; 2-oxoisovalerate dehydrogenase E1 component subunit beta: BCKDHB.
* 2-(alpha-Hydroxypropyl)thiamine diphosphate <=> Enzyme N6-(S-propyldihydrolipoyl)lysine. 2-(alpha-Hydroxypropyl)thiamine diphosphate + Enzyme N6-(lipoyl)lysine <=> Enzyme N6-(S-propyldihydrolipoyl)lysine + Thiamin diphosphate (R10997, EC 1.2.4.4). Catalysed by 2-oxoisovalerate dehydrogenase E1 component subunit alpha: BCKDHA; 2-oxoisovalerate dehydrogenase E1 component subunit beta: BCKDHB.
* (S)-3-Methyl-2-oxopentanoic acid <=> [Dihydrolipoyllysine-residue (2-methylpropanoyl)transferase] S-(2-methylbutanoyl)dihydrolipoyllysine. (S)-3-Methyl-2-oxopentanoic acid + Enzyme N6-(lipoyl)lysine <=> [Dihydrolipoyllysine-residue (2-methylpropanoyl)transferase] S-(2-methylbutanoyl)dihydrolipoyllysine + CO2 (R04225, EC 1.2.4.4). Catalysed by 2-oxoisovalerate dehydrogenase E1 component subunit alpha: BCKDHA; 2-oxoisovalerate dehydrogenase E1 component subunit beta: BCKDHB.
* (S)-2-Methylbutanoyl-CoA <=> [Dihydrolipoyllysine-residue (2-methylpropanoyl)transferase] S-(2-methylbutanoyl)dihydrolipoyllysine. (S)-2-Methylbutanoyl-CoA + Enzyme N6-(dihydrolipoyl)lysine <=> CoA + [Dihydrolipoyllysine-residue (2-methylpropanoyl)transferase] S-(2-methylbutanoyl)dihydrolipoyllysine (R03174, EC 2.3.1.168). Catalysed by 2-oxoisovalerate dehydrogenase E2 component (dihydrolipoyl transacylase): DBT.
* D-Fructose <=> D-Fructose 6-phosphate. ATP + D-Fructose <=> ADP + D-Fructose 6-phosphate (R00760, EC 2.7.1.1). Catalysed by hexokinase: HK2, HK1, HKDC1, HK3.
* D-Fructose <=> D-Fructose 1-phosphate. ATP + D-Fructose <=> ADP + D-Fructose 1-phosphate (R00866, EC 2.7.1.3). Catalysed by ketohexokinase: KHK (100170647).
* D-Fructose 1-phosphate <=> Glycerone phosphate. D-Fructose 1-phosphate <=> Glycerone phosphate + D-Glyceraldehyde (R02568, EC 4.1.2.13). Catalysed by fructose-bisphosphate aldolase, class I: ALDOB, ALDOA, ALDOC, 482320.
* alpha-D-Glucose <=> beta-D-Glucose (R01602, EC 5.1.3.3). Catalysed by aldose 1-epimerase: GALM.
* beta-D-Glucose <=> beta-D-Glucose 6-phosphate. ATP + beta-D-Glucose <=> ADP + beta-D-Glucose 6-phosphate (R01600, EC 2.7.1.1, 2.7.1.2). Catalysed by hexokinase: HK2, HK1, HKDC1, HK3; glucokinase: GCK.
* beta-D-Glucose <=> beta-D-Glucose 6-phosphate. beta-D-Glucose + ADP <=> beta-D-Glucose 6-phosphate + AMP (R09086, EC 2.7.1.147). Catalysed by ADP-dependent glucokinase: ADPGK.
* alpha-D-Glucose <=> Dextrin. Dextrin + H2O <=> D-Glucose + Dextrin (R01791, EC 3.2.1.10, 3.2.1.3). Catalysed by sucrase-isomaltase: SI (488141); maltase-glucoamylase: MGAM (475523), MGAM2 (482756).
* alpha-D-Glucose 6-phosphate <=> alpha-D-Glucose. alpha-D-Glucose 6-phosphate + H2O <=> alpha-D-Glucose + Orthophosphate (R01788, EC 3.1.3.9). Catalysed by glucose-6-phosphatase: G6PC1 (403492), G6PC2 (488389), G6PC3 (490942).
* (Man)1 (Ser/Thr)1 <=> (GlcNAc)1 (Man)1 (Ser/Thr)1. UDP-N-acetyl-D-glucosamine + G13027 <=> UDP + G13026 (R07619, EC 2.4.1.-). Catalysed by beta-1,2-N-acetylglucosaminyltransferase: POMGNT1 (482511).
* (GlcNAc)1 (Man)1 (Ser/Thr)1 <=> (GlcNAc)2 (Man)1 (Ser/Thr)1. UDP-N-acetyl-D-glucosamine + G13026 <=> UDP + G13028 (R07621, EC 2.4.1.-). Catalysed by mannosyl alpha-1,6-glycoprotein beta-1,6-N-acetyl-glucosaminyltransferase, isozyme B: MGAT5B.
* CTP <=> CMP. CTP + H2O <=> CMP + Diphosphate (R00515, EC 3.6.1.9, 3.6.1.-). Catalysed by ectonucleotide pyrophosphatase/phosphodiesterase family member 1/3: ENPP1, ENPP3; putative bifunctional nucleoside triphosphate pyrophosphatase / methyltransferase: ASMTL (609318).
* CMP <=> Cytidine. CMP + H2O <=> Cytidine + Orthophosphate (R00511, EC 3.1.3.5, 3.1.3.91). Catalysed by 5'-nucleotidase: NT5C1B, 106559724, NT5C2, NT5C1A, NT5C, NT5M; 5'-nucleotidase: NT5E; 7-methylguanosine nucleotidase: NT5C3A (475277), NT5C3B (490974).
* Cytidine <=> Uridine. Cytidine + H2O <=> Uridine + Ammonia (R01878, EC 3.5.4.5). Catalysed by cytidine deaminase: CDA (487393); cytidine deaminase: CDADC1 (476913).
* Malonate <=> Malonyl-CoA. ATP + Malonate + CoA <=> AMP + Diphosphate + Malonyl-CoA (R12300, EC 6.2.1.76, 6.2.1.-). Catalysed by malonyl-CoA/methylmalonyl-CoA synthetase: ACSF3.
* CMP <=> Cytidine. ATP + Cytidine <=> ADP + CMP (R00513, EC 2.7.1.48). Catalysed by uridine kinase: UCK1 (608503), UCK2 (608979), UCKL1 (612562).
* CMP <=> Cytidine. UTP + Cytidine <=> UDP + CMP (R00516). Catalysed by uridine kinase: UCK1, UCK2, UCKL1.
* CMP <=> Cytidine. GTP + Cytidine <=> GDP + CMP (R00517, EC 2.7.1.48). Catalysed by uridine kinase: UCK1, UCK2, UCKL1.
* CMP <=> Cytidine. dATP + Cytidine <=> dADP + CMP (R01548). Catalysed by uridine kinase: UCK1, UCK2, UCKL1.
* CMP <=> Cytidine. dGTP + Cytidine <=> dGDP + CMP (R02091). Catalysed by uridine kinase: UCK1, UCK2, UCKL1.
* CMP <=> Cytidine. dCTP + Cytidine <=> dCDP + CMP (R02371). Catalysed by uridine kinase: UCK1, UCK2, UCKL1.
* CMP <=> Cytidine. dUTP + Cytidine <=> dUDP + CMP (R02372). Catalysed by uridine kinase: UCK1, UCK2, UCKL1.
* CTP <=> CDP. CTP + H2O <=> CDP + Orthophosphate (R00569, EC 3.6.1.5). Catalysed by apyrase: ENTPD8, ENTPD3, ENTPD1.
* CDP <=> CMP. ATP + CMP <=> ADP + CDP (R00512, EC 2.7.4.14). Catalysed by UMP-CMP kinase: CMPK1; UMP-CMP kinase 2, mitochondrial: CMPK2.
* CDP <=> CMP. CDP + H2O <=> CMP + Orthophosphate (R00514, EC 3.6.1.5). Catalysed by apyrase: ENTPD8, ENTPD3, ENTPD1.
* dCTP <=> dCMP. dCTP + H2O <=> dCMP + Diphosphate (R01668, EC 3.6.1.12). Catalysed by dCTP diphosphatase: DCTPP1 (489903).
* UTP <=> UDP. UTP + H2O <=> UDP + Orthophosphate (R00159, EC 3.6.1.5). Catalysed by apyrase: ENTPD8, ENTPD3, ENTPD1.
* dUDP <=> dUMP. ATP + dUMP <=> ADP + dUDP (R02098, EC 2.7.4.9). Catalysed by dTMP kinase: DTYMK.
* dUMP <=> dCMP. dCMP + H2O <=> dUMP + Ammonia (R01663, EC 3.5.4.12). Catalysed by dCMP deaminase: DCTD (607328).
* L-Lysine + Biotin <=> Biocytin. Biocytin + H2O <=> Biotin + L-Lysine (R01077, EC 3.5.1.12). Catalysed by biotinidase: BTD (477059).
* D-Proline <=> 1-Pyrroline-2-carboxylate. D-Proline + Oxygen <=> 1-Pyrroline-2-carboxylate + Hydrogen peroxide (R02894, EC 1.4.3.3). Catalysed by D-amino-acid oxidase: DAO.
* Cadaverine <=> 5-Aminopentanal. Cadaverine + H2O + Oxygen <=> 5-Aminopentanal + Ammonia + Hydrogen peroxide (R06740, EC 1.4.3.21). Catalysed by primary-amine oxidase: AOC3 (480511), AOC2 (490957).
* (S)-2,3,4,5-Tetrahydropyridine-2-carboxylate <=> L-Pipecolate. L-Pipecolate + Oxygen <=> (S)-2,3,4,5-Tetrahydropyridine-2-carboxylate + Hydrogen peroxide (R02204, EC 1.5.3.7). Catalysed by sarcosine oxidase / L-pipecolate oxidase: PIPOX.
* L-Serine <=> D-Serine (R00589, EC 5.1.1.18). Catalysed by serine racemase: SRR (119863918).
* L-Serine <=> Dehydroalanine. L-Serine <=> Dehydroalanine + H2O (R00590, EC 4.3.1.17). Catalysed by L-serine/L-threonine ammonia-lyase: SDS, SDSL.
* L-Serine <=> L-Cysteine. L-Serine + Hydrogen sulfide <=> L-Cysteine + H2O (R00891, EC 4.2.1.22). Catalysed by cystathionine beta-synthase: CBS.
* L-Serine <=> 5,10-Methylenetetrahydromethanopterin. L-Serine + 5,6,7,8-Tetrahydromethanopterin <=> 5,10-Methylenetetrahydromethanopterin + Glycine + H2O (R09099, EC 2.1.2.1). Catalysed by glycine hydroxymethyltransferase: SHMT1, SHMT2.
* Chitin <=> N-Acetyl-D-glucosamine. Chitin + H2O <=> N-Acetyl-D-glucosamine + Chitin (R01206, EC 3.2.1.14). Catalysed by chitinase: CHIA (479904).
* N-Acetyl-D-glucosamine <=> N-Acetyl-D-mannosamine (R01207, EC 5.1.3.8). Catalysed by N-acylglucosamine 2-epimerase: RENBP (612532).
* Chitin <=> Chitobiose. Chitin + H2O <=> Chitobiose + Chitin (R02334, EC 3.2.1.14). Catalysed by chitinase: CHIA.
* Chitobiose <=> N-Acetyl-D-glucosamine. Chitobiose + H2O <=> 2 N-Acetyl-D-glucosamine (R00022, EC 3.2.1.52). Catalysed by hexosaminidase: HEXB, HEXA.
* Uroporphyrinogen I <=> Coproporphyrinogen I. Uroporphyrinogen I <=> Coproporphyrinogen I + 4 CO2 (R04972, EC 4.1.1.37). Catalysed by uroporphyrinogen decarboxylase: UROD.
* Heme <=> Biliverdin. Heme + 3 [Reduced NADPH---hemoprotein reductase] + 3 Oxygen <=> Biliverdin + CO + Fe2+ + 3 [Oxidized NADPH---hemoprotein reductase] + 3 H2O (R00311, EC 1.14.14.18). Catalysed by heme oxygenase 1: HMOX1 (442987); heme oxygenase 2: HMOX2 (479864).
* Heme <=> Cytochrome c. Cytochrome c <=> Apocytochrome c + Heme (R02480, EC 4.4.1.17). Catalysed by cytochrome c heme-lyase: HCCS (480834).
* Heme <=> Heme O. Heme + H2O + trans,trans-Farnesyl diphosphate <=> Heme O + Diphosphate (R07411, EC 2.5.1.141). Catalysed by heme o synthase: COX10 (489515).
* Heme O <=> Heme A. Heme O + H2O + 2 Acceptor <=> Heme A + 2 Reduced acceptor (R07412, EC 1.17.99.9). Catalysed by heme a synthase: COX15 (477792).
* L-Proline <=> Hydroxyproline. L-Proline + 2-Oxoglutarate + Oxygen <=> Hydroxyproline + Succinate + CO2 (R01252, EC 1.14.11.2). Catalysed by prolyl 4-hydroxylase: P4HA2 (474672), P4HA1 (479242), P4HA3 (609381).
* Hydroxyproline <=> L-1-Pyrroline-3-hydroxy-5-carboxylate. Hydroxyproline + NAD+ <=> L-1-Pyrroline-3-hydroxy-5-carboxylate + NADH + H+ (R03291, EC 1.5.1.2). Catalysed by pyrroline-5-carboxylate reductase: PYCR2, PYCR3, PYCR1.
* Hydroxyproline <=> L-1-Pyrroline-3-hydroxy-5-carboxylate. Hydroxyproline + NADP+ <=> L-1-Pyrroline-3-hydroxy-5-carboxylate + NADPH + H+ (R03293, EC 1.5.1.2). Catalysed by pyrroline-5-carboxylate reductase: PYCR2, PYCR3, PYCR1.
* Hydroxyproline <=> L-1-Pyrroline-3-hydroxy-5-carboxylate. Hydroxyproline + Quinone <=> L-1-Pyrroline-3-hydroxy-5-carboxylate + Hydroquinone (R03295, EC 1.5.5.3). Catalysed by hydroxyproline dehydrogenase: PRODH2 (484572).
* alpha-D-Ribose 1-phosphate <=> D-Ribose 5-phosphate (R01057, EC 5.4.2.2, 5.4.2.7). Catalysed by phosphoglucomutase: PGM1; phosphoglucomutase / phosphopentomutase: PGM2.
* UMP <=> UTP. UTP + H2O <=> UMP + Diphosphate (R00662, EC 3.6.1.9, 3.6.1.-). Catalysed by ectonucleotide pyrophosphatase/phosphodiesterase family member 1/3: ENPP1, ENPP3; putative bifunctional nucleoside triphosphate pyrophosphatase / methyltransferase: ASMTL.
* UMP <=> Uridine. UMP + H2O <=> Uridine + Orthophosphate (R00963, EC 3.1.3.5). Catalysed by 5'-nucleotidase: NT5C1B, 106559724, NT5C2, NT5C1A, NT5C, NT5M; 5'-nucleotidase: NT5E.
* UMP <=> Uridine. UTP + Uridine <=> UDP + UMP (R00967). Catalysed by uridine kinase: UCK1, UCK2, UCKL1.
* UMP <=> Uridine. GTP + Uridine <=> GDP + UMP (R00968, EC 2.7.1.48). Catalysed by uridine kinase: UCK1, UCK2, UCKL1.
* UMP <=> Uridine. ITP + Uridine <=> IDP + UMP (R00970). Catalysed by uridine kinase: UCK1, UCK2, UCKL1.
* UMP <=> Uridine. dGTP + Uridine <=> dGDP + UMP (R01880). Catalysed by uridine kinase: UCK1, UCK2, UCKL1.
* UMP <=> Uridine. dTTP + Uridine <=> dTDP + UMP (R02097). Catalysed by uridine kinase: UCK1, UCK2, UCKL1.
* UMP <=> Uridine. dCTP + Uridine <=> dCDP + UMP (R02327). Catalysed by uridine kinase: UCK1, UCK2, UCKL1.
* UMP <=> Uridine. dUTP + Uridine <=> dUDP + UMP (R02332). Catalysed by uridine kinase: UCK1, UCK2, UCKL1.
* Riboflavin <=> FMN. FMN + H2O <=> Riboflavin + Orthophosphate (R00548, EC 3.1.3.2). Catalysed by tartrate-resistant acid phosphatase type 5: ACP5 (476705); low molecular weight phosphotyrosine protein phosphatase: ACP1; lysosomal acid phosphatase: ACP2 (475983).
* FAD <=> FMN. FAD + H2O <=> AMP + FMN (R00160, EC 3.6.1.9). Catalysed by ectonucleotide pyrophosphatase/phosphodiesterase family member 1/3: ENPP1, ENPP3.
* Thiamin diphosphate <=> Thiamin monophosphate. Thiamin diphosphate + H2O <=> Thiamin monophosphate + Orthophosphate (R00615, EC 3.6.1.15). Catalysed by nucleoside-triphosphatase: NTPCR.
* Thiamin diphosphate <=> Thiamin triphosphate. Thiamin triphosphate + H2O <=> Thiamin diphosphate + Orthophosphate (R00618, EC 3.6.1.28). Catalysed by thiamine-triphosphatase: THTPA (490614).
* Thiamin diphosphate <=> Thiamin triphosphate. Thiamin diphosphate + ADP <=> Thiamin triphosphate + AMP (R11319, EC 2.7.4.3). Catalysed by adenylate kinase: 102156938, AK2, AK7, AK8, AK1, AK4, AK5, 611724.
* 1-Phosphatidyl-D-myo-inositol <=> Inositol 1-phosphate. 1-Phosphatidyl-D-myo-inositol + H2O <=> Inositol 1-phosphate + 1,2-Diacyl-sn-glycerol (R03332, EC 3.1.4.11). Catalysed by phosphatidylinositol phospholipase C, gamma-1: PLCG1; phosphatidylinositol phospholipase C, delta: PLCD4, PLCD1, PLCD3; phosphatidylinositol phospholipase C, beta: PLCB2, PLCB3, PLCB4, PLCB1; phosphatidylinositol phospholipase C, gamma-2: PLCG2; phosphatidylinositol phospholipase C, epsilon: PLCE1; phosphatidylinositol phospholipase C, zeta: PLCZ1; phosphatidylinositol phospholipase C, eta: PLCH1, PLCH2.
* Inositol 1-phosphate <=> myo-Inositol. Inositol 1-phosphate + H2O <=> myo-Inositol + Orthophosphate (R01185, EC 3.1.3.25). Catalysed by myo-inositol-1(or 4)-monophosphatase: IMPA1, IMPA2.
* myo-Inositol + CDP-diacylglycerol <=> 1-Phosphatidyl-D-myo-inositol. CDP-diacylglycerol + myo-Inositol <=> CMP + 1-Phosphatidyl-D-myo-inositol (R01802, EC 2.7.8.11). Catalysed by CDP-diacylglycerol--inositol 3-phosphatidyltransferase: CDIPT (489940).
* 1-Phosphatidyl-D-myo-inositol <=> 1-Phosphatidyl-1D-myo-inositol 3-phosphate. ATP + 1-Phosphatidyl-D-myo-inositol <=> ADP + 1-Phosphatidyl-1D-myo-inositol 3-phosphate (R03362, EC 2.7.1.137, 2.7.1.154). Catalysed by phosphatidylinositol 3-kinase: PIK3C3 (490477); phosphatidylinositol-4-phosphate 3-kinase: PIK3C2G (477681), PIK3C2B (478938), PIK3C2A (485399).
* 1-Phosphatidyl-D-myo-inositol <=> 1-Phosphatidyl-1D-myo-inositol 3-phosphate. 1-Phosphatidyl-1D-myo-inositol 3-phosphate + H2O <=> 1-Phosphatidyl-D-myo-inositol + Orthophosphate (R03363, EC 3.1.3.64, 3.1.3.67). Catalysed by myotubularin: MTM1 (612385); phosphatidylinositol-3,4,5-trisphosphate 3-phosphatase and dual-specificity protein phosphatase PTEN: PTEN (403832).
* 1-Phosphatidyl-D-myo-inositol <=> 1-Phosphatidyl-1D-myo-inositol 4-phosphate. 1-Phosphatidyl-1D-myo-inositol 4-phosphate + H2O <=> 1-Phosphatidyl-D-myo-inositol + Orthophosphate (R11680, EC 3.1.3.-). Catalysed by phosphatidylinositol 4-phosphatase: SACM1L (484795); phosphatidylinositol 4-phosphatase: INPP5F (100856192).
* 1-Phosphatidyl-1D-myo-inositol 4-phosphate <=> 1-Phosphatidyl-D-myo-inositol 4,5-bisphosphate. 1-Phosphatidyl-D-myo-inositol 4,5-bisphosphate + H2O <=> 1-Phosphatidyl-1D-myo-inositol 4-phosphate + Orthophosphate (R04404, EC 3.1.3.36). Catalysed by inositol polyphosphate 5-phosphatase INPP5B/F: INPP5B (100686373), OCRL (492123); inositol polyphosphate 5-phosphatase INPP5E: INPP5E (607443); synaptojanin: SYNJ1 (478403), SYNJ2 (484052).
* 1-Phosphatidyl-1D-myo-inositol 4-phosphate <=> 1-Phosphatidyl-1D-myo-inositol 3,4-bisphosphate. ATP + 1-Phosphatidyl-1D-myo-inositol 4-phosphate <=> ADP + 1-Phosphatidyl-1D-myo-inositol 3,4-bisphosphate (R05795, EC 2.7.1.154). Catalysed by phosphatidylinositol-4-phosphate 3-kinase: PIK3C2G, PIK3C2B, PIK3C2A.
* 1-Phosphatidyl-1D-myo-inositol 3,4-bisphosphate <=> 1-Phosphatidyl-1D-myo-inositol 3-phosphate. 1-Phosphatidyl-1D-myo-inositol 3,4-bisphosphate + H2O <=> 1-Phosphatidyl-1D-myo-inositol 3-phosphate + Orthophosphate (R07299, EC 3.1.3.66). Catalysed by inositol polyphosphate-4-phosphatase: INPP4A, INPP4B.
* (GlcN)1 (Ino-P)1 <=> 6-(alpha-D-glucosaminyl)-1D-myo-inositol. G00144 + H2O <=> 6-(alpha-D-glucosaminyl)-1D-myo-inositol + Phosphatidate (R06623, EC 3.1.4.50). Catalysed by glycosylphosphatidylinositol phospholipase D: GPLD1 (478735).
* (GlcN)1 (Ino(acyl)-P)1 (Man)3 (EtN)1 (P)1 <=> (GlcN)1 (Ino(acyl)-P)1 (Man)4 (EtN)1 (P)1. Dolichyl phosphate D-mannose + G00149 <=> Dolichyl phosphate + G00140 (R07129, EC 2.4.1.-). Catalysed by GPI mannosyltransferase 4: PIGZ (488034).
* (GlcN)1 (Ino(acyl)-P)1 (Man)4 (EtN)1 (P)1 <=> (GlcN)1 (Ino(acyl)-P)1 (Man)4 (EtN)2 (P)2. Phosphatidylethanolamine + G00140 <=> 1,2-Diacyl-sn-glycerol + G00141 (R05923, EC 2.7.-.-). Catalysed by GPI ethanolamine phosphate transferase 2/3 subunit F: PIGF; GPI ethanolamine phosphate transferase 3 subunit O: PIGO.
* (GlcN)1 (Ino(acyl)-P)1 (Man)4 (EtN)2 (P)2 <=> (GlcN)1 (Ino(acyl)-P)1 (Man)4 (EtN)3 (P)3. Phosphatidylethanolamine + G00141 <=> 1,2-Diacyl-sn-glycerol + G00151 (R05924, EC 2.7.-.-). Catalysed by GPI ethanolamine phosphate transferase 2/3 subunit F: PIGF; ethanolamine phosphate transferase 2 subunit G: PIGG.
* Menaquinone <=> Menaquinol. Menaquinone + H+ + NADH <=> Menaquinol + NAD+ (R02964, EC 1.6.5.2). Catalysed by NAD(P)H dehydrogenase (quinone): NQO1 (610935).
* 2-Polyprenyl-6-methoxyphenol <=> 2-Polyprenyl-6-methoxy-1,4-benzoquinone. 2-Polyprenyl-6-methoxyphenol + Oxygen <=> 2-Polyprenyl-6-methoxy-1,4-benzoquinone + H2O (R08773, EC 1.14.13.-). Catalysed by 4-hydroxy-3-polyprenylbenzoate 5-hydroxylase / 2-methoxy-6-polyprenylphenol 4-hydroxylase: COQ6.
* 2-Polyprenyl-6-methoxy-1,4-benzoquinone <=> 2-Polyprenyl-3-methyl-6-methoxy-1,4-benzoquinone. 2-Polyprenyl-6-methoxy-1,4-benzoquinone + S-Adenosyl-L-methionine <=> 2-Polyprenyl-3-methyl-6-methoxy-1,4-benzoquinone + S-Adenosyl-L-homocysteine (R08774). Catalysed by 2-methoxy-6-polyprenyl-1,4-benzoquinol methylase: COQ5.
* 2-Polyprenyl-3-methyl-6-methoxy-1,4-benzoquinone <=> 2-Polyprenyl-3-methyl-5-hydroxy-6-methoxy-1,4-benzoquinone. 2-Polyprenyl-3-methyl-6-methoxy-1,4-benzoquinone + Reduced acceptor + Oxygen <=> 2-Polyprenyl-3-methyl-5-hydroxy-6-methoxy-1,4-benzoquinone + Acceptor + H2O (R08775, EC 1.14.13.-). Catalysed by 3-demethoxyubiquinol 3-hydroxylase: COQ7.
* L-Homocysteine <=> L-Methionine. S-Methyl-L-methionine + L-Homocysteine <=> 2 L-Methionine (R11063, EC 2.1.1.10). Catalysed by homocysteine S-methyltransferase: BHMT2 (488934).
* UDP-glucose <=> D-Glucose 1-phosphate. UDP-glucose + H2O <=> UMP + D-Glucose 1-phosphate (R00287, EC 3.6.1.9). Catalysed by ectonucleotide pyrophosphatase/phosphodiesterase family member 1/3: ENPP1, ENPP3.
* Sucrose <=> D-Glucose + D-Fructose. Sucrose + H2O <=> D-Fructose + D-Glucose (R00801, EC 3.2.1.10, 3.2.1.20, 3.2.1.48). Catalysed by sucrase-isomaltase: SI; maltase-glucoamylase: MGAM, MGAM2; lysosomal alpha-glucosidase: GAA (483352); neutral alpha-glucosidase C: GANC (487517).
* D-Glucose 1-phosphate <=> alpha-D-Glucose 1,6-bisphosphate. 3-Phospho-D-glyceroyl phosphate + D-Glucose 1-phosphate <=> 3-Phospho-D-glycerate + alpha-D-Glucose 1,6-bisphosphate (R01660, EC 2.7.1.106). Catalysed by glucose-1,6-bisphosphate synthase: PGM2L1 (485198).
* alpha,alpha-Trehalose <=> D-Glucose. alpha,alpha-Trehalose + H2O <=> 2 D-Glucose (R00010, EC 3.2.1.28). Catalysed by alpha,alpha-trehalase: TREH (489380).
* Cellobiose <=> D-Glucose. Cellobiose + H2O <=> 2 D-Glucose (R00306, EC 3.2.1.21). Catalysed by beta-glucosidase: GBA3.
* Cellodextrin <=> Cellobiose. Cellodextrin + (n-2) H2O <=> (n-2) D-Glucose + Cellobiose (R02887, EC 3.2.1.21). Catalysed by beta-glucosidase: GBA3.
* beta-D-Glucoside <=> D-Glucose. beta-D-Glucoside + H2O <=> D-Glucose + ROH (R03527, EC 3.2.1.21). Catalysed by beta-glucosidase: GBA3.
* UDP-glucuronate <=> D-Glucuronate. UDP-glucuronate + H2O <=> UDP + D-Glucuronate (R08615, EC 2.4.1.17). Catalysed by glucuronosyltransferase: 100688473, 100688694, UGT2A3, 102154742, 102154822, UGT1A6, 480777.
* D-Glucuronolactone <=> D-Glucarate. D-Glucuronolactone + NAD+ + 2 H2O <=> D-Glucarate + NADH + H+ (R02957, EC 1.2.1.3). Catalysed by aldehyde dehydrogenase (NAD+): ALDH3A2, ALDH1B1, ALDH16A1, ALDH2; aldehyde dehydrogenase family 9 member A1: ALDH9A1; aldehyde dehydrogenase family 7 member A1: ALDH7A1.
* L-Arabitol <=> L-Arabinose. L-Arabitol + NAD+ <=> L-Arabinose + NADH + H+ (R01758, EC 1.1.1.21). Catalysed by aldehyde reductase: AKR1B1 (607537).
* L-Arabitol <=> L-Arabinose. L-Arabitol + NADP+ <=> L-Arabinose + NADPH + H+ (R01759, EC 1.1.1.21). Catalysed by aldehyde reductase: AKR1B1.
* (GlcNAc)3 (Man)3 (Asn)1 <=> (GlcNAc)3 (LFuc)1 (Man)3 (Asn)1. GDP-L-fucose + G00014 <=> GDP + G10770 (R09319, EC 2.4.1.68). Catalysed by glycoprotein 6-alpha-L-fucosyltransferase: FUT8.
* (Gal)1 (GlcNAc)3 (LFuc)1 (Man)3 (Asn)1 <=> (Gal)1 (GlcNAc)2 (LFuc)1 (Man)3 (Asn)1. G13057 + H2O <=> N-Acetyl-D-glucosamine + G13058 (R09323, EC 3.2.1.52). Catalysed by hexosaminidase: HEXD (491680).
* Indole-3-acetaldehyde <=> Indole-3-acetate. Indole-3-acetaldehyde + NAD+ + H2O <=> Indole-3-acetate + NADH + H+ (R02678, EC 1.2.1.3). Catalysed by aldehyde dehydrogenase (NAD+): ALDH3A2, ALDH1B1, ALDH16A1, ALDH2; aldehyde dehydrogenase family 9 member A1: ALDH9A1; aldehyde dehydrogenase family 7 member A1: ALDH7A1.
* L-Tryptophan <=> Indolepyruvate. L-Tryptophan + H2O + Oxygen <=> Indolepyruvate + Ammonia + Hydrogen peroxide (R00677, EC 1.4.3.2). Catalysed by L-amino-acid oxidase: 482436, IL4I1.
* 3,4-Dihydroxyphenylacetaldehyde <=> 3,4-Dihydroxyphenylacetate. 3,4-Dihydroxyphenylacetaldehyde + NAD+ + H2O <=> 3,4-Dihydroxyphenylacetate + NADH + H+ (R03300, EC 1.2.1.5). Catalysed by aldehyde dehydrogenase (NAD(P)+): ALDH3B1, ALDH3A1, 611806.
* 3,4-Dihydroxyphenylacetaldehyde <=> 3,4-Dihydroxyphenylacetate. 3,4-Dihydroxyphenylacetaldehyde + NADP+ + H2O <=> 3,4-Dihydroxyphenylacetate + NADPH + H+ (R03302, EC 1.2.1.5). Catalysed by aldehyde dehydrogenase (NAD(P)+): ALDH3B1, ALDH3A1, 611806.
* L-Formylkynurenine <=> Formylanthranilate. L-Formylkynurenine + H2O <=> Formylanthranilate + L-Alanine (R03936, EC 3.7.1.3). Catalysed by kynureninase: KYNU.
* Formylanthranilate <=> Anthranilate. Formylanthranilate + H2O <=> Formate + Anthranilate (R00988, EC 3.5.1.9). Catalysed by arylformamidase: AFMID.
* Anthranilate <=> L-Kynurenine. L-Kynurenine + H2O <=> Anthranilate + L-Alanine (R00987, EC 3.7.1.3). Catalysed by kynureninase: KYNU.
* L-Kynurenine <=> 4-(2-Aminophenyl)-2,4-dioxobutanoate. L-Kynurenine + 2-Oxoglutarate <=> 4-(2-Aminophenyl)-2,4-dioxobutanoate + L-Glutamate (R01956, EC 2.6.1.7). Catalysed by kynurenine---oxoglutarate transaminase / cysteine-S-conjugate beta-lyase / glutamine---phenylpyruvate transaminase: KYAT3, KYAT1; kynurenine/2-aminoadipate aminotransferase: AADAT.
* 3-Hydroxyanthranilate <=> Cinnavalininate. 2 3-Hydroxyanthranilate + 4 Oxygen <=> Cinnavalininate + 2 Superoxide + 2 Hydrogen peroxide + 2 H+ (R02670, EC 1.11.1.6). Catalysed by catalase: CAT.
* Nicotinate D-ribonucleotide <=> Nicotinate. Nicotinate D-ribonucleotide + Diphosphate + ADP + Orthophosphate <=> Nicotinate + 5-Phospho-alpha-D-ribose 1-diphosphate + ATP + H2O + H+ (R01724, EC 6.3.4.21). Catalysed by nicotinate phosphoribosyltransferase: NAPRT (609412).
* Nicotinamide <=> 1-Methylnicotinamide. S-Adenosyl-L-methionine + Nicotinamide + H+ <=> S-Adenosyl-L-homocysteine + 1-Methylnicotinamide (R01269, EC 2.1.1.1). Catalysed by nicotinamide N-methyltransferase: NNMT (489396), 489397.
* 1-Methylnicotinamide <=> N1-Methyl-4-pyridone-5-carboxamide. 1-Methylnicotinamide + Oxygen + H2O <=> N1-Methyl-4-pyridone-5-carboxamide + Hydrogen peroxide + H+ (R04085, EC 1.2.3.1). Catalysed by aldehyde oxidase: AOX4, AOX2.
* 1-Methylnicotinamide <=> N1-Methyl-2-pyridone-5-carboxamide. 1-Methylnicotinamide + Oxygen + H2O <=> N1-Methyl-2-pyridone-5-carboxamide + Hydrogen peroxide + H+ (R08408, EC 1.2.3.1). Catalysed by aldehyde oxidase: AOX4, AOX2.
* Nicotinate D-ribonucleotide <=> Deamino-NAD+. Deamino-NAD+ + H2O <=> AMP + Nicotinate D-ribonucleotide (R03004, EC 3.6.1.22, 3.6.1.9). Catalysed by ectonucleotide pyrophosphatase/phosphodiesterase family member 1/3: ENPP1, ENPP3; NAD+ diphosphatase: NUDT13 (479243), NUDT12 (488881).
* Nicotinate D-ribonucleotide <=> Nicotinate D-ribonucleoside. Nicotinate D-ribonucleotide + H2O <=> Nicotinate D-ribonucleoside + Orthophosphate (R03346, EC 3.1.3.5). Catalysed by 5'-nucleotidase: NT5C1B, 106559724, NT5C2, NT5C1A, NT5C, NT5M; 5'-nucleotidase: NT5E.
* Nicotinate D-ribonucleoside <=> Nicotinate. Nicotinate D-ribonucleoside + Orthophosphate <=> Nicotinate + alpha-D-Ribose 1-phosphate + H+ (R02295, EC 2.4.2.1). Catalysed by purine-nucleoside phosphorylase: PNP.
* Nicotinate D-ribonucleotide <=> Nicotinate D-ribonucleoside. Nicotinate D-ribonucleotide + ADP <=> Nicotinate D-ribonucleoside + ATP (R03347, EC 2.7.1.173). Catalysed by nicotinamide/nicotinate riboside kinase: NMRK1 (484162).
* NAD+ <=> Nicotinamide. NAD+ + H2O <=> Nicotinamide + ADP-ribose (R00102, EC 3.2.2.6). Catalysed by ADP-ribosyl cyclase 1: CD38 (403756); NAD(+) hydrolase SARM1: SARM1 (491165).
* NAD+ <=> NADP+. ATP + NAD+ <=> ADP + NADP+ (R00104, EC 2.7.1.23). Catalysed by NAD+ kinase: NADK (489589), NADK2 (612569).
* NAD+ <=> Nicotinamide. NAD+ + Histone N6-acetyl-L-lysine + H2O <=> Nicotinamide + Histone-L-lysine + O-Acetyl-ADP-ribose + H+ (R10633, EC 2.3.1.286). Catalysed by NAD-dependent protein deacetylase sirtuin 1: SIRT1 (489012); NAD-dependent protein deacetylase sirtuin 2: SIRT2 (612558); NAD-dependent protein deacetylase sirtuin 3: SIRT3 (475933); NAD-dependent protein deacetylase/lipoamidase sirtuin 4: SIRT4 (477507); NAD-dependent protein deacetylase sirtuin 5: SIRT5 (478726); NAD-dependent protein deacetylase sirtuin 6: SIRT6 (485045); NAD-dependent protein deacetylase sirtuin 7: SIRT7 (483371).

Name of this pathway: Metabolic pathways - Canis lupus familiaris (dog)
KEGG pathway cfa01100
